A KEGG organism pathway
Organism: Streptococcus urinalis (Prokaryotes > Bacteria > Bacilli > Streptococcus) (part 3 of 4)
The steps and any description are KEGG's general ones. This genome's genes are matched to them by orthology.

Further reactions:
- Chorismate <=> Anthranilate. Chorismate + L-Glutamine <=> Anthranilate + Pyruvate + L-Glutamate (R00986, EC 4.1.3.27). Catalysed by anthranilate synthase component II: pabA.
- L-Serine <=> Pyruvate. L-Serine <=> Pyruvate + Ammonia (R00220, EC 4.3.1.17). Catalysed by L-serine dehydratase: sdhA (NCTC13766_00014), sdhB (NCTC13766_00015).
- Decaprenol phosphate + UDP-N-acetyl-D-glucosamine <=> GlcNAc-pyrophosphoryldecaprenol. UDP-N-acetyl-D-glucosamine + Decaprenol phosphate <=> UMP + GlcNAc-pyrophosphoryldecaprenol (R12075, EC 2.7.8.35). Catalysed by UDP-GlcNAc:undecaprenyl-phosphate/decaprenyl-phosphate GlcNAc-1-phosphate transferase: wecA (NCTC13766_00335).
- S-Adenosyl-L-methionine <=> S-Adenosyl-L-homocysteine. S-Adenosyl-L-methionine + DNA cytosine <=> S-Adenosyl-L-homocysteine + 5-Methylcytosine in DNA (R04858, EC 2.1.1.37). Catalysed by DNA (cytosine-5)-methyltransferase 1: hpaIIM (NCTC13766_01180), hhaIM (NCTC13766_01552).
- 1D-myo-Inositol 3-phosphate <=> myo-Inositol. 1D-myo-Inositol 3-phosphate + H2O <=> myo-Inositol + Orthophosphate (R01187, EC 3.1.3.25). Catalysed by myo-inositol-1(or 4)-monophosphatase: suhB (NCTC13766_01232).
- Dihydrolipoylprotein <=> Lipoylprotein. Dihydrolipoylprotein + NAD+ <=> Lipoylprotein + NADH + H+ (R03815, EC 1.8.1.4). Catalysed by dihydrolipoyl dehydrogenase: NCTC13766_01355, lpdA.
- 1-Acyl-sn-glycerol 3-phosphate <=> Phosphatidate. Phosphatidate + CoA <=> 1-Acyl-sn-glycerol 3-phosphate + Acyl-CoA (R02241, EC 2.3.1.51). Catalysed by 1-acyl-sn-glycerol-3-phosphate acyltransferase: plsC (NCTC13766_00595).
- (S)-1-Pyrroline-5-carboxylate <=> L-Proline. L-Proline + NAD+ <=> (S)-1-Pyrroline-5-carboxylate + NADH + H+ (R01248, EC 1.5.1.2). Catalysed by pyrroline-5-carboxylate reductase: proC.
- Chorismate <=> Prephenate (R01715, EC 5.4.99.5). Catalysed by chorismate mutase: NCTC13766_00747.
- Succinate semialdehyde <=> Succinate. Succinate semialdehyde + NAD+ + H2O <=> Succinate + NADH + H+ (R00713, EC 1.2.1.16). Catalysed by succinate-semialdehyde dehydrogenase / glutarate-semialdehyde dehydrogenase: gabD1.
- Succinate semialdehyde <=> Succinate. Succinate semialdehyde + NADP+ + H2O <=> Succinate + NADPH + H+ (R00714, EC 1.2.1.16, 1.2.1.79). Catalysed by succinate-semialdehyde dehydrogenase / glutarate-semialdehyde dehydrogenase: gabD1.
- alpha-D-Glucose 6-phosphate <=> D-Glucose 1-phosphate. D-Glucose 1-phosphate <=> alpha-D-Glucose 6-phosphate (R00959, EC 5.4.2.2). Catalysed by phosphoglucomutase: pgcA_2.
- Phosphatidate <=> CDP-diacylglycerol. CTP + Phosphatidate <=> Diphosphate + CDP-diacylglycerol (R01799, EC 2.7.7.41). Catalysed by phosphatidate cytidylyltransferase: cdsA (NCTC13766_01900).
- D-Ribose 5-phosphate <=> 5-Phospho-alpha-D-ribose 1-diphosphate. ATP + D-Ribose 5-phosphate <=> AMP + 5-Phospho-alpha-D-ribose 1-diphosphate (R01049, EC 2.7.6.1). Catalysed by ribose-phosphate pyrophosphokinase: prs2 (NCTC13766_01041), prs (NCTC13766_02252).
- 2-Oxoadipate <=> Glutaryl-CoA. 2-Oxoadipate + CoA + NAD+ <=> Glutaryl-CoA + CO2 + NADH + H+ (R01933, EC 1.2.1.-). Catalysed by dihydrolipoyl dehydrogenase: NCTC13766_01355, lpdA.
- Malonyl-[acyl-carrier protein] + Hexadecanoyl-[acp] <=> 3-Oxostearoyl-[acp]. Hexadecanoyl-[acp] + Malonyl-[acyl-carrier protein] <=> 3-Oxostearoyl-[acp] + Acyl-carrier protein + CO2 (R07762, EC 2.3.1.179). Catalysed by 3-oxoacyl-[acyl-carrier-protein] synthase II: fabF.
- 3-Oxostearoyl-[acp] <=> (3R)-3-Hydroxyoctadecanoyl-[acyl-carrier protein]. 3-Oxostearoyl-[acp] + NADPH + H+ <=> (3R)-3-Hydroxyoctadecanoyl-[acyl-carrier protein] + NADP+ (R07763, EC 1.1.1.100). Catalysed by 3-oxoacyl-[acyl-carrier protein] reductase: fabG_3, fabG1.
- (3R)-3-Hydroxyoctadecanoyl-[acyl-carrier protein] <=> (2E)-Octadecenoyl-[acp]. (3R)-3-Hydroxyoctadecanoyl-[acyl-carrier protein] <=> (2E)-Octadecenoyl-[acp] + H2O (R07764, EC 2.3.1.-, 4.2.1.-). Catalysed by 3-hydroxyacyl-[acyl-carrier-protein] dehydratase: fabZ.
- (2E)-Octadecenoyl-[acp] <=> Octadecanoyl-[acyl-carrier protein]. (2E)-Octadecenoyl-[acp] + NADH + H+ <=> Octadecanoyl-[acyl-carrier protein] + NAD+ (R07765, EC 1.3.1.9). Catalysed by enoyl-[acyl-carrier protein] reductase II: fabK.
- Octanoic acid <=> [Lipoyl-carrier protein E2]-N6-octanoyl-L-lysine. ATP + Octanoic acid + Lipoyl-carrier protein E2 <=> [Lipoyl-carrier protein E2]-N6-octanoyl-L-lysine + AMP + Diphosphate (R12429, EC 6.3.1.20). Catalysed by lipoate---protein ligase: lplA_1 (NCTC13766_01203), lplA_2 (NCTC13766_01354).
- Retinol <=> Retinal. Retinol + NAD+ <=> Retinal + NADH + H+ (R02124, EC 1.1.1.1). Catalysed by alcohol dehydrogenase, propanol-preferring: adhA (NCTC13766_02215).
- CoA <=> Acyl-carrier protein. CoA + Apo-[acyl-carrier protein] <=> Adenosine 3',5'-bisphosphate + Acyl-carrier protein (R01625, EC 2.7.8.7). Catalysed by holo-[acyl-carrier protein] synthase: acpS (NCTC13766_01763).
- Acetoacetyl-CoA <=> (S)-3-Hydroxybutanoyl-CoA. (S)-3-Hydroxybutanoyl-CoA + NADP+ <=> Acetoacetyl-CoA + NADPH + H+ (R01976, EC 1.1.1.157). Catalysed by 3-hydroxybutyryl-CoA dehydrogenase: fadB2.
- Propanoyl-CoA <=> Propanoyl phosphate. Propanoyl-CoA + Orthophosphate <=> Propanoyl phosphate + CoA (R00921, EC 2.3.1.8). Catalysed by phosphate acetyltransferase: eutD.
- 2-Oxoglutaramate <=> 2-Oxoglutarate. 2-Oxoglutaramate + H2O <=> 2-Oxoglutarate + Ammonia (R00269, EC 3.5.1.3). Catalysed by omega-amidase: mtnU (NCTC13766_00626).
- L-Glutamate <=> D-Glutamate (R00260, EC 5.1.1.3). Catalysed by glutamate racemase: murI (NCTC13766_00291).
- Pyridoxine <=> Pyridoxine phosphate. ATP + Pyridoxine <=> ADP + Pyridoxine phosphate (R01909, EC 2.7.1.35). Catalysed by pyridoxine kinase: thiD (NCTC13766_01806).
- Glycine <=> L-Threonine. L-Threonine <=> Glycine + Acetaldehyde (R00751, EC 4.1.2.48). Catalysed by threonine aldolase: ltaA (NCTC13766_00205).
- Ammonia <=> Carbamoyl phosphate. ATP + Ammonia + HCO3- <=> ADP + Carbamoyl phosphate + H2O (R00150, EC 2.7.2.2). Catalysed by carbamate kinase: arcC1 (NCTC13766_02309).
- Acetyl phosphate <=> Acetate. Acetyl phosphate + H2O <=> Acetate + Orthophosphate (R00317, EC 3.6.1.7). Catalysed by acylphosphatase: acyP (NCTC13766_00284).
- Pyruvate <=> Acetyl-CoA. Pyruvate + CoA + NAD+ <=> Acetyl-CoA + CO2 + NADH + H+ (R00209, EC 1.2.1.104). Catalysed by pyruvate dehydrogenase E1 component subunit alpha: acoA_1 (NCTC13766_01358), acoA_2 (NCTC13766_01885); pyruvate dehydrogenase E1 component subunit beta: bfmBAB (NCTC13766_01357), acoB (NCTC13766_01884); dihydrolipoyl dehydrogenase: NCTC13766_01355, lpdA; pyruvate dehydrogenase E2 component (dihydrolipoyllysine-residue acetyltransferase): acoC_1 (NCTC13766_01356), acoC_2 (NCTC13766_01883).
- Pyruvate <=> Acetyl-CoA. Acetyl-CoA + Formate <=> CoA + Pyruvate (R00212, EC 2.3.1.54). Catalysed by formate C-acetyltransferase: pfl (NCTC13766_00357).
- Pyruvate <=> (S)-Lactate. (S)-Lactate + NAD+ <=> Pyruvate + NADH + H+ (R00703, EC 1.1.1.27). Catalysed by L-lactate dehydrogenase: ldhB (NCTC13766_00920), ldhA (NCTC13766_01073).
- Pyruvate <=> (R)-Lactate. (R)-Lactate + NAD+ <=> Pyruvate + NADH + H+ (R00704, EC 1.1.1.28). Catalysed by D-lactate dehydrogenase: ldhD (NCTC13766_01116).
- D-Alanine <=> D-Alanyl-D-alanine. ATP + 2 D-Alanine <=> ADP + Orthophosphate + D-Alanyl-D-alanine (R01150, EC 6.3.2.4). Catalysed by D-alanine-D-alanine ligase: ddlA (NCTC13766_00585).
- D-Alanine <=> O-D-Alanyl-poly(ribitol phosphate). ATP + D-Alanine + Poly(ribitol phosphate) <=> AMP + Diphosphate + O-D-Alanyl-poly(ribitol phosphate) (R02718, EC 6.1.1.13). Catalysed by D-alanine--poly(phosphoribitol) ligase subunit 1: dltA (NCTC13766_01420); D-alanine--poly(phosphoribitol) ligase subunit 2: dltC (NCTC13766_01418).
- L-Cysteine + [Enzyme]-cysteine <=> [Enzyme]-S-sulfanylcysteine. [Enzyme]-cysteine + L-Cysteine <=> [Enzyme]-S-sulfanylcysteine + L-Alanine (R07460, EC 2.8.1.7). Catalysed by cysteine desulfurase: nifS1 (NCTC13766_00924), iscS (NCTC13766_01040).
- Phosphoenolpyruvate <=> Pyruvate. Nucleoside triphosphate + Pyruvate <=> NDP + Phosphoenolpyruvate (R02320, EC 2.7.1.40). Catalysed by pyruvate kinase: pyk.
- 2-Oxoglutarate <=> Succinyl-CoA. 2-Oxoglutarate + CoA + NAD+ <=> Succinyl-CoA + CO2 + NADH + H+ (R08549, EC 1.2.1.105). Catalysed by dihydrolipoyl dehydrogenase: NCTC13766_01355, lpdA.
- (S)-Malate <=> (S)-Lactate. (S)-Malate <=> (S)-Lactate + CO2 (R11074, EC 4.1.1.101). Catalysed by malolactic enzyme: mleS (NCTC13766_01817).
- 5'-Methylthioadenosine <=> 5'-S-Methyl-5'-thioinosine. 5'-Methylthioadenosine + H2O <=> 5'-S-Methyl-5'-thioinosine + Ammonia (R09660, EC 3.5.4.31). Catalysed by 5-methylthioadenosine/S-adenosylhomocysteine deaminase: mtaD (NCTC13766_01093).
- 2-Hydroxy-6-oxoocta-2,4,7-trienoate <=> 3-Vinylcatechol. 3-Vinylcatechol + Oxygen <=> 2-Hydroxy-6-oxoocta-2,4,7-trienoate (R05404, EC 1.13.11.2). Catalysed by catechol 2,3-dioxygenase: catE.
- 2-Phenylacetamide <=> Phenylacetic acid. 2-Phenylacetamide + H2O <=> Phenylacetic acid + Ammonia (R02540, EC 3.5.1.4). Catalysed by amidase: nylA (NCTC13766_01291).
- GTP <=> Guanosine 3'-diphosphate 5'-triphosphate. ATP + GTP <=> AMP + Guanosine 3'-diphosphate 5'-triphosphate (R00429, EC 2.7.6.5). Catalysed by GTP diphosphokinase / guanosine-3',5'-bis(diphosphate) 3'-diphosphatase: relA (NCTC13766_01908); GTP pyrophosphokinase: yjbM (NCTC13766_01043).
- Guanosine 3',5'-bis(diphosphate) <=> GDP. Guanosine 3',5'-bis(diphosphate) + H2O <=> GDP + Diphosphate (R00336, EC 3.1.7.2). Catalysed by GTP diphosphokinase / guanosine-3',5'-bis(diphosphate) 3'-diphosphatase: relA.
- GDP <=> GTP. GTP + Pyruvate <=> GDP + Phosphoenolpyruvate (R00430, EC 2.7.1.40). Catalysed by pyruvate kinase: pyk.
- Guanine <=> GMP. GMP + Diphosphate <=> Guanine + 5-Phospho-alpha-D-ribose 1-diphosphate (R01229, EC 2.4.2.22, 2.4.2.8). Catalysed by hypoxanthine phosphoribosyltransferase: hpt (NCTC13766_02290); xanthine phosphoribosyltransferase: xpt (NCTC13766_01058).
- Xanthine <=> Xanthosine 5'-phosphate. Xanthosine 5'-phosphate + Diphosphate <=> Xanthine + 5-Phospho-alpha-D-ribose 1-diphosphate (R02142, EC 2.4.2.22, 2.4.2.8). Catalysed by hypoxanthine phosphoribosyltransferase: hpt; xanthine phosphoribosyltransferase: xpt.
- Xanthosine <=> Xanthine. Xanthosine + Orthophosphate <=> Xanthine + alpha-D-Ribose 1-phosphate (R02297, EC 2.4.2.1). Catalysed by purine-nucleoside phosphorylase: punA; purine-nucleoside phosphorylase: deoD2.
- dGTP <=> dGMP. dGTP + H2O <=> dGMP + Diphosphate (R01855, EC 3.6.1.-). Catalysed by XTP/dITP diphosphohydrolase: rdgB (NCTC13766_00292).
- Deoxyguanosine <=> Guanine. Deoxyguanosine + Orthophosphate <=> Guanine + 2-Deoxy-D-ribose 1-phosphate (R01969, EC 2.4.2.1). Catalysed by purine-nucleoside phosphorylase: punA; purine-nucleoside phosphorylase: deoD2.
- GTP <=> dGTP. GTP + Formate <=> dGTP + CO2 + H2O (R11633, EC 1.1.98.6). Catalysed by ribonucleoside-triphosphate reductase (formate): nrdD_1 (NCTC13766_00057).
- Dihydrofolate <=> Folate. Dihydrofolate + NAD+ <=> Folate + NADH + H+ (R02235, EC 1.5.1.3). Catalysed by dihydrofolate reductase: dfrA.
- Folate <=> Tetrahydrofolate. Tetrahydrofolate + 2 NAD+ <=> Folate + 2 NADH + 2 H+ (R00937, EC 1.5.1.3). Catalysed by dihydrofolate reductase: dfrA.
- Folinic acid <=> 5,10-Methenyltetrahydrofolate. ATP + Folinic acid + H+ <=> ADP + Orthophosphate + 5,10-Methenyltetrahydrofolate (R02301, EC 6.3.3.2). Catalysed by 5-formyltetrahydrofolate cyclo-ligase: yqgN (NCTC13766_00134).
- Tetrahydrofolate <=> 10-Formyltetrahydrofolate. L-Methionyl-tRNA + 10-Formyltetrahydrofolate <=> Tetrahydrofolate + N-Formylmethionyl-tRNA (R03940, EC 2.1.2.9). Catalysed by methionyl-tRNA formyltransferase: fmt (NCTC13766_00460).
- Tetrahydrofolate <=> 5,10-Methenyltetrahydrofolate. 5'-Phosphoribosylglycinamide + 5,10-Methenyltetrahydrofolate + H2O <=> 5'-Phosphoribosyl-N-formylglycinamide + Tetrahydrofolate (R04326, EC 2.1.2.2). Catalysed by phosphoribosylglycinamide formyltransferase 1: purN.
- Folate <=> Tetrahydrofolate. Tetrahydrofolate + 2 NADP+ <=> Folate + 2 NADPH + 2 H+ (R00940, EC 1.5.1.3). Catalysed by dihydrofolate reductase: dfrA.
- Dihydrofolate <=> Folate. Dihydrofolate + NADP+ <=> Folate + NADPH + H+ (R02236, EC 1.5.1.3). Catalysed by dihydrofolate reductase: dfrA.
- Adenosine <=> Adenine. Adenosine + Orthophosphate <=> Adenine + alpha-D-Ribose 1-phosphate (R01561, EC 2.4.2.1). Catalysed by purine-nucleoside phosphorylase: punA; purine-nucleoside phosphorylase: deoD2.
- AMP <=> Adenine. AMP + Diphosphate <=> Adenine + 5-Phospho-alpha-D-ribose 1-diphosphate (R00190, EC 2.4.2.7). Catalysed by adenine phosphoribosyltransferase: aptA (NCTC13766_01386).
- 3',5'-Cyclic AMP <=> AMP. 3',5'-Cyclic AMP + H2O <=> AMP (R00191, EC 3.1.4.53). Catalysed by 3',5'-cyclic-AMP phosphodiesterase: cpdA (NCTC13766_00364).
- dATP <=> dADP. dATP + Pyruvate <=> dADP + Phosphoenolpyruvate (R01138, EC 2.7.1.40). Catalysed by pyruvate kinase: pyk.
- dADP <=> dAMP. ATP + dAMP <=> ADP + dADP (R01547, EC 2.7.4.3). Catalysed by adenylate kinase: adk.
- Deoxyadenosine <=> Adenine. Deoxyadenosine + Orthophosphate <=> Adenine + 2-Deoxy-D-ribose 1-phosphate (R02557, EC 2.4.2.1). Catalysed by purine-nucleoside phosphorylase: punA; purine-nucleoside phosphorylase: deoD2.
- ATP <=> dATP. ATP + Formate <=> dATP + CO2 + H2O (R11634, EC 1.1.98.6). Catalysed by ribonucleoside-triphosphate reductase (formate): nrdD_1.
- L-Methionine <=> L-Methionine S-oxide. L-Methionine + Thioredoxin disulfide + H2O <=> L-Methionine S-oxide + Thioredoxin (R02025, EC 1.8.4.14). Catalysed by L-methionine (R)-S-oxide reductase: gaf (NCTC13766_00641).
- 1-(5'-Phosphoribosyl)-5-amino-4-imidazolecarboxamide <=> 5-Amino-4-imidazolecarboxyamide. 1-(5'-Phosphoribosyl)-5-amino-4-imidazolecarboxamide + Diphosphate <=> 5-Amino-4-imidazolecarboxyamide + 5-Phospho-alpha-D-ribose 1-diphosphate (R04378, EC 2.4.2.7). Catalysed by adenine phosphoribosyltransferase: aptA.
- Hypoxanthine <=> Deoxyinosine. Deoxyinosine + Orthophosphate <=> Hypoxanthine + 2-Deoxy-D-ribose 1-phosphate (R02748, EC 2.4.2.1). Catalysed by purine-nucleoside phosphorylase: punA; purine-nucleoside phosphorylase: deoD2.
- IMP <=> Hypoxanthine. IMP + Diphosphate <=> Hypoxanthine + 5-Phospho-alpha-D-ribose 1-diphosphate (R01132, EC 2.4.2.8). Catalysed by hypoxanthine phosphoribosyltransferase: hpt.
- IMP <=> GMP. IMP + Ammonia + NADP+ <=> GMP + NADPH + H+ (R01134, EC 1.7.1.7). Catalysed by GMP reductase: guaC (NCTC13766_01056).
- Dimethylallyl diphosphate <=> tRNA containing 6-isopentenyladenosine. Dimethylallyl diphosphate + tRNA adenine <=> Diphosphate + tRNA containing 6-isopentenyladenosine (R01122, EC 2.5.1.75). Catalysed by tRNA dimethylallyltransferase: miaA (NCTC13766_00905).
- 3-Methyl-2-oxobutanoic acid <=> L-Valine. L-Valine + Pyruvate <=> 3-Methyl-2-oxobutanoic acid + L-Alanine (R01215, EC 2.6.1.66). Catalysed by alanine-synthesizing transaminase: alaT.
- 2-Oxobutanoate <=> Propanoyl-CoA. 2-Oxobutanoate + CoA <=> Propanoyl-CoA + Formate (R06987, EC 2.3.1.54). Catalysed by formate C-acetyltransferase: pfl.
- D-Fructose <=> D-Fructose 6-phosphate. ATP + D-Fructose <=> ADP + D-Fructose 6-phosphate (R00760, EC 2.7.1.4). Catalysed by fructokinase: gmuE (NCTC13766_01769).
- D-Fructose 1-phosphate <=> Glycerone phosphate. D-Fructose 1-phosphate <=> Glycerone phosphate + D-Glyceraldehyde (R02568, EC 4.1.2.13). Catalysed by fructose-bisphosphate aldolase, class II: fba_1.
- D-Fructose 1-phosphate <=> D-Fructose 1,6-bisphosphate. ATP + D-Fructose 1-phosphate <=> ADP + D-Fructose 1,6-bisphosphate (R13203, EC 2.7.1.56). Catalysed by 1-phosphofructokinase: fruK (NCTC13766_00953).
- D-Mannose <=> D-Mannose 6-phosphate. Protein N(pi)-phospho-L-histidine + D-Mannose <=> Protein histidine + D-Mannose 6-phosphate (R02630, EC 2.7.1.191). Catalysed by mannose PTS system EIIA component: manX (NCTC13766_00602); mannose PTS system EIIAB component: manL (NCTC13766_00303); mannose PTS system EIIC component: manY (NCTC13766_00302), agaC (NCTC13766_00604); mannose PTS system EIID component: manN (NCTC13766_00301), manZ (NCTC13766_00605).
- D-Fructose <=> D-Fructose 1-phosphate. Protein N(pi)-phospho-L-histidine + D-Fructose <=> Protein histidine + D-Fructose 1-phosphate (R03232, EC 2.7.1.202). Catalysed by fructose PTS system EIIA component: fruA_2 (NCTC13766_01139); fructose PTS system EIIBC or EIIC component: fruA_1 (NCTC13766_00954), fruA_3 (NCTC13766_01140).
- beta-D-Glucose <=> beta-D-Glucose 6-phosphate. ATP + beta-D-Glucose <=> ADP + beta-D-Glucose 6-phosphate (R01600, EC 2.7.1.2). Catalysed by glucokinase: glcK.
- alpha-D-Glucose 6-phosphate <=> alpha-D-Glucose. Protein N(pi)-phospho-L-histidine + D-Glucose <=> Protein histidine + alpha-D-Glucose 6-phosphate (R02738, EC 2.7.1.199). Catalysed by glucose PTS system EIICB or EIICBA component: ptsG_2 (NCTC13766_00172).
- CMP <=> Cytidine. CMP + H2O <=> Cytidine + Orthophosphate (R00511, EC 3.1.3.-). Catalysed by pyrimidine 5'-nucleotidase: yfnB (NCTC13766_01316).
- Cytidine <=> Uridine. Cytidine + H2O <=> Uridine + Ammonia (R01878, EC 3.5.4.5). Catalysed by cytidine deaminase: cdd (NCTC13766_01218).
- CMP <=> Cytidine. ATP + Cytidine <=> ADP + CMP (R00513, EC 2.7.1.48). Catalysed by uridine kinase: urk (NCTC13766_00639).
- CMP <=> Cytidine. UTP + Cytidine <=> UDP + CMP (R00516). Catalysed by uridine kinase: urk.
- CMP <=> Cytidine. GTP + Cytidine <=> GDP + CMP (R00517, EC 2.7.1.48). Catalysed by uridine kinase: urk.
- CMP <=> Cytidine. dATP + Cytidine <=> dADP + CMP (R01548). Catalysed by uridine kinase: urk.
- CMP <=> Cytidine. dGTP + Cytidine <=> dGDP + CMP (R02091). Catalysed by uridine kinase: urk.
- CMP <=> Cytidine. dCTP + Cytidine <=> dCDP + CMP (R02371). Catalysed by uridine kinase: urk.
- CMP <=> Cytidine. dUTP + Cytidine <=> dUDP + CMP (R02372). Catalysed by uridine kinase: urk.
- CDP <=> CMP. ATP + CMP <=> ADP + CDP (R00512, EC 2.7.4.25). Catalysed by CMP/dCMP kinase: cmk (NCTC13766_00910).
- dUDP <=> dUMP. ATP + dUMP <=> ADP + dUDP (R02098, EC 2.7.4.9). Catalysed by dTMP kinase: tmk.
- dUMP <=> dCMP. dCMP + H2O <=> dUMP + Ammonia (R01663, EC 3.5.4.12). Catalysed by dCMP deaminase: comEB (NCTC13766_01779).
- dUTP <=> UTP. UTP + Formate <=> dUTP + CO2 + H2O (R11635, EC 1.1.98.6). Catalysed by ribonucleoside-triphosphate reductase (formate): nrdD_1.
- CTP <=> dCTP. CTP + Formate <=> dCTP + CO2 + H2O (R11636, EC 1.1.98.6). Catalysed by ribonucleoside-triphosphate reductase (formate): nrdD_1.
- L-Serine <=> Dehydroalanine. L-Serine <=> Dehydroalanine + H2O (R00590, EC 4.3.1.17). Catalysed by L-serine dehydratase: sdhA, sdhB.
- L-Serine <=> 5,10-Methylenetetrahydromethanopterin. L-Serine + 5,6,7,8-Tetrahydromethanopterin <=> 5,10-Methylenetetrahydromethanopterin + Glycine + H2O (R09099, EC 2.1.2.1). Catalysed by glycine hydroxymethyltransferase: glyA.
- Hydroxyproline <=> L-1-Pyrroline-3-hydroxy-5-carboxylate. Hydroxyproline + NAD+ <=> L-1-Pyrroline-3-hydroxy-5-carboxylate + NADH + H+ (R03291, EC 1.5.1.2). Catalysed by pyrroline-5-carboxylate reductase: proC.
- Hydroxyproline <=> L-1-Pyrroline-3-hydroxy-5-carboxylate. Hydroxyproline + NADP+ <=> L-1-Pyrroline-3-hydroxy-5-carboxylate + NADPH + H+ (R03293, EC 1.5.1.2). Catalysed by pyrroline-5-carboxylate reductase: proC.
- alpha-D-Ribose 1-phosphate <=> D-Ribose 5-phosphate (R01057, EC 5.4.2.2, 5.4.2.7). Catalysed by phosphoglucomutase: pgcA_2; phosphopentomutase: deoB (NCTC13766_01305).
- UMP <=> Uridine. UMP + H2O <=> Uridine + Orthophosphate (R00963, EC 3.1.3.-). Catalysed by pyrimidine 5'-nucleotidase: yfnB.
- UMP <=> Uracil. UMP + Diphosphate <=> Uracil + 5-Phospho-alpha-D-ribose 1-diphosphate (R00966, EC 2.4.2.9). Catalysed by uracil phosphoribosyltransferase: upp (NCTC13766_01692); pyrimidine operon attenuation protein / uracil phosphoribosyltransferase: pyrR (NCTC13766_00936).
- UMP <=> Uridine. UTP + Uridine <=> UDP + UMP (R00967). Catalysed by uridine kinase: urk.
- UMP <=> Uridine. GTP + Uridine <=> GDP + UMP (R00968, EC 2.7.1.48). Catalysed by uridine kinase: urk.
- UMP <=> Uridine. ITP + Uridine <=> IDP + UMP (R00970). Catalysed by uridine kinase: urk.
- UMP <=> Uridine. dGTP + Uridine <=> dGDP + UMP (R01880). Catalysed by uridine kinase: urk.
- UMP <=> Uridine. dTTP + Uridine <=> dTDP + UMP (R02097). Catalysed by uridine kinase: urk.
- UMP <=> Uridine. dCTP + Uridine <=> dCDP + UMP (R02327). Catalysed by uridine kinase: urk.
- UMP <=> Uridine. dUTP + Uridine <=> dUDP + UMP (R02332). Catalysed by uridine kinase: urk.
- Riboflavin <=> FMN. FMN + H2O <=> Riboflavin + Orthophosphate (R00548, EC 3.1.3.102). Catalysed by FMN hydrolase / 5-amino-6-(5-phospho-D-ribitylamino)uracil phosphatase: ybjI_1.
- Thiamin diphosphate <=> Thiamin monophosphate. Thiamin diphosphate + H2O <=> Thiamin monophosphate + Orthophosphate (R00615, EC 3.6.1.-). Catalysed by ribosome biogenesis GTPase / thiamine phosphate phosphatase: rsgA.
- Thiamin diphosphate <=> Thiamin triphosphate. Thiamin diphosphate + ADP <=> Thiamin triphosphate + AMP (R11319, EC 2.7.4.3). Catalysed by adenylate kinase: adk.
- Inositol 1-phosphate <=> myo-Inositol. Inositol 1-phosphate + H2O <=> myo-Inositol + Orthophosphate (R01185, EC 3.1.3.25). Catalysed by myo-inositol-1(or 4)-monophosphatase: suhB.
- Menaquinone <=> Menaquinol. Menaquinone + H+ + NADH <=> Menaquinol + NAD+ (R02964, EC 1.6.5.2). Catalysed by NAD(P)H dehydrogenase (quinone): azoB (NCTC13766_00222).
- Links Ubiquinol and Ubiquinone. 2 Ubiquinol + Oxygen + 4 H+ <=> 2 Ubiquinone + 2 H2O + 4 H+ (R11325, EC 7.1.1.7). Catalysed by cytochrome bd ubiquinol oxidase subunit I: cydA (NCTC13766_02146); cytochrome bd ubiquinol oxidase subunit II: cydB (NCTC13766_02145).
- UDP-N-acetylmuramoyl-L-alanyl-gamma-D-glutamyl-meso-2,6-diaminopimelate <=> UDP-N-acetylmuramoyl-L-alanyl-D-glutamyl-6-carboxy-L-lysyl-D-alanyl-D-alanine. ATP + UDP-N-acetylmuramoyl-L-alanyl-gamma-D-glutamyl-meso-2,6-diaminopimelate + D-Alanyl-D-alanine <=> ADP + Orthophosphate + UDP-N-acetylmuramoyl-L-alanyl-D-glutamyl-6-carboxy-L-lysyl-D-alanyl-D-alanine (R04617, EC 6.3.2.10). Catalysed by UDP-N-acetylmuramoyl-tripeptide--D-alanyl-D-alanine ligase: murF (NCTC13766_00586).
- UDP-N-acetylmuramoyl-L-alanyl-D-glutamyl-6-carboxy-L-lysyl-D-alanyl-D-alanine <=> Undecaprenyl-diphospho-N-acetylmuramoyl-L-alanyl-D-glutamyl-meso-2,6-diaminopimeloyl-D-alanyl-D-alanine. UDP-N-acetylmuramoyl-L-alanyl-D-glutamyl-6-carboxy-L-lysyl-D-alanyl-D-alanine + di-trans,poly-cis-Undecaprenyl phosphate <=> UMP + Undecaprenyl-diphospho-N-acetylmuramoyl-L-alanyl-D-glutamyl-meso-2,6-diaminopimeloyl-D-alanyl-D-alanine (R05630, EC 2.7.8.13). Catalysed by phospho-N-acetylmuramoyl-pentapeptide-transferase: mraY (NCTC13766_00437).
- Undecaprenyl-diphospho-N-acetylmuramoyl-L-alanyl-D-glutamyl-meso-2,6-diaminopimeloyl-D-alanyl-D-alanine <=> Undecaprenyl-diphospho-N-acetylmuramoyl-(N-acetylglucosamine)-L-alanyl-D-glutamyl-meso-2,6-diaminopimeloyl-D-alanyl-D-alanine. Undecaprenyl-diphospho-N-acetylmuramoyl-L-alanyl-D-glutamyl-meso-2,6-diaminopimeloyl-D-alanyl-D-alanine + UDP-N-acetyl-alpha-D-glucosamine <=> Undecaprenyl-diphospho-N-acetylmuramoyl-(N-acetylglucosamine)-L-alanyl-D-glutamyl-meso-2,6-diaminopimeloyl-D-alanyl-D-alanine + UDP (R05032, EC 2.4.1.227). Catalysed by UDP-N-acetylglucosamine--N-acetylmuramyl-(pentapeptide) pyrophosphoryl-undecaprenol N-acetylglucosamine transferase: murG (NCTC13766_00542).
- Sucrose <=> D-Glucose + D-Fructose. Sucrose + H2O <=> D-Fructose + D-Glucose (R00801, EC 3.2.1.26). Catalysed by beta-fructofuranosidase: scrB (NCTC13766_01771).
- Sucrose <=> D-Fructose. Sucrose + Dextran <=> D-Fructose + Dextran (R02120, EC 2.4.1.5). Catalysed by dextransucrase: gtfB1_2 (NCTC13766_01777).
- alpha,alpha'-Trehalose 6-phosphate <=> D-Glucose. H2O + alpha,alpha'-Trehalose 6-phosphate <=> D-Glucose + D-Glucose 6-phosphate (R00837, EC 3.2.1.93). Catalysed by trehalose-6-phosphate hydrolase: treA (NCTC13766_00067).
- O-Succinyl-L-homoserine <=> 2-Oxobutanoate. O-Succinyl-L-homoserine + H2O <=> 2-Oxobutanoate + Succinate + Ammonia (R00999, EC 2.5.1.48). Catalysed by cystathionine gamma-synthase: metI_1.
- O-Succinyl-L-homoserine <=> L-Homocysteine. O-Succinyl-L-homoserine + Hydrogen sulfide <=> L-Homocysteine + Succinate (R01288, EC 2.5.1.48). Catalysed by cystathionine gamma-synthase: metI_1.
- (Indol-3-yl)acetamide <=> Indole-3-acetate. (Indol-3-yl)acetamide + H2O <=> Indole-3-acetate + Ammonia (R03096, EC 3.5.1.4). Catalysed by amidase: nylA.
- Nicotinate D-ribonucleotide <=> Nicotinate. Nicotinate D-ribonucleotide + Diphosphate + ADP + Orthophosphate <=> Nicotinate + 5-Phospho-alpha-D-ribose 1-diphosphate + ATP + H2O + H+ (R01724, EC 6.3.4.21). Catalysed by nicotinate phosphoribosyltransferase: NCTC13766_00445.
- Nicotinate D-ribonucleoside <=> Nicotinate. Nicotinate D-ribonucleoside + Orthophosphate <=> Nicotinate + alpha-D-Ribose 1-phosphate + H+ (R02295, EC 2.4.2.1). Catalysed by purine-nucleoside phosphorylase: punA; purine-nucleoside phosphorylase: deoD2.
- NAD+ <=> NADP+. ATP + NAD+ <=> ADP + NADP+ (R00104, EC 2.7.1.23). Catalysed by NAD+ kinase: ppnK (NCTC13766_01044).
- dGDP <=> dGTP. dGTP + Pyruvate <=> dGDP + Phosphoenolpyruvate (R01858, EC 2.7.1.40). Catalysed by pyruvate kinase: pyk.
- dGDP <=> dGMP. ATP + dGMP <=> ADP + dGDP (R02090, EC 2.7.4.8). Catalysed by guanylate kinase: gmk.
- dCDP <=> dCMP. ATP + dCMP <=> ADP + dCDP (R01665, EC 2.7.4.25). Catalysed by CMP/dCMP kinase: cmk.
- L-Alanine <=> D-Alanine (R00401, EC 5.1.1.1). Catalysed by alanine racemase: alr (NCTC13766_01762).
- 2,3-Dihydroxytoluene <=> 2-Hydroxy-6-keto-2,4-heptadienoate. 2,3-Dihydroxytoluene + Oxygen <=> 2-Hydroxy-6-keto-2,4-heptadienoate (R04089, EC 1.13.11.2). Catalysed by catechol 2,3-dioxygenase: catE.
- L-Citrulline <=> L-Arginine. L-Arginine + H2O <=> L-Citrulline + Ammonia (R00552, EC 3.5.3.6). Catalysed by arginine deiminase: arcA_2 (NCTC13766_02306).
- 4-Guanidinobutanamide <=> 4-Guanidinobutanoate. 4-Guanidinobutanamide + H2O <=> 4-Guanidinobutanoate + Ammonia (R03180, EC 3.5.1.4). Catalysed by amidase: nylA.
- Pyridoxamine phosphate <=> Pyridoxamine. ATP + Pyridoxamine <=> ADP + Pyridoxamine phosphate (R02493, EC 2.7.1.35). Catalysed by pyridoxine kinase: thiD.
- D-Glucono-1,5-lactone <=> beta-D-Glucose. beta-D-Glucose + NAD+ <=> D-Glucono-1,5-lactone + NADH + H+ (R01520, EC 1.1.1.47). Catalysed by glucose 1-dehydrogenase: fabG_2 (NCTC13766_00994).
- D-Glucono-1,5-lactone <=> beta-D-Glucose. beta-D-Glucose + NADP+ <=> D-Glucono-1,5-lactone + NADPH + H+ (R01521, EC 1.1.1.47). Catalysed by glucose 1-dehydrogenase: fabG_2.
- O-Phospho-L-serine <=> L-Cysteine. O-Phospho-L-serine + Hydrogen sulfide <=> L-Cysteine + Orthophosphate (R07274, EC 2.5.1.47). Catalysed by cysteine synthase: cysK.
- Thymidine <=> dTMP. ATP + Thymidine <=> ADP + dTMP (R01567, EC 2.7.1.21). Catalysed by thymidine kinase: tdk (NCTC13766_01062).
- Thymidine <=> dTMP. dTMP + H2O <=> Thymidine + Orthophosphate (R01569, EC 3.1.3.-). Catalysed by pyrimidine 5'-nucleotidase: yfnB.
- Biotin <=> Biotinyl-5'-AMP. ATP + Biotin <=> Diphosphate + Biotinyl-5'-AMP (R01074, EC 6.3.4.15). Catalysed by BirA family transcriptional regulator, biotin operon repressor / biotin---[acetyl-CoA-carboxylase] ligase: birA (NCTC13766_00644).
- Biotinyl-5'-AMP <=> Holo-[carboxylase]. Biotinyl-5'-AMP + Apo-[carboxylase] <=> AMP + Holo-[carboxylase] (R05145, EC 6.3.4.15). Catalysed by BirA family transcriptional regulator, biotin operon repressor / biotin---[acetyl-CoA-carboxylase] ligase: birA.

Name of this pathway: Metabolic pathways - Streptococcus urinalis
KEGG pathway surn01100
